One subsystem of Clostridium_tyrobutyricum_UC7086_SEED_model (marcelo-nd/bacarena_DF), a genome-scale metabolic model of Clostridium tyrobutyricum UC7086: 3 reactions and 3 genes.
The model file names no subsystems; reactions are grouped by the subsystem or pathway that their identifiers have in BiGG, VMH, KEGG or MetaCyc, so a group may be only a fragment of its pathway.

reaction | equation | compartment | EC | gene rule | PMID
GTP 7,8-8,9-dihydrolase | H2O + GTP → Formate + H+ + 7,8-Dihydroneopterin 3'-triphosphate | cytosol_0 | 3.5.4.16 | fig|1212547.3.peg.523 or (fig|1212547.3.peg.1690 or fig|1212547.3.peg.2706) | -
1,4-dihydroxy-2-naphthoate octaprenyltransferase | Farnesylfarnesylgeraniol + 1-4-Dihydroxy-2-naphthoate → PPi + 2-Demethylmenaquinol 8 + CO2 | cytosol_0 | 2.5.1.74 | unknown gene | -
S-adenosylmethione:2-demthylmenaquinole methyltransferase (menaquinone 8) | S-Adenosyl-L-methionine + 2-Demethylmenaquinol 8 → Menaquinol 8 + S-Adenosyl-homocysteine + H+ | cytosol_0 | 2.1.1.163 | unknown gene | -

Subsystem: superpathway of chorismate metabolism